B_fragilis_HM_709 (behzadk/ParaGEM): Oxidative Phosphorylation
Organism: an organism or community that the file does not name
10 reactions and 13 genes.
The model file names no subsystems; reactions are grouped by the subsystem or pathway that their identifiers have in BiGG, VMH, KEGG or MetaCyc, so a group may be only a fragment of its pathway.

- ADP [cytosol] + Phosphate [cytosol] + 4 H+ [periplasm] => ATP [cytosol] + 3 H+ [cytosol] + H2O [cytosol]. ATP synthase (four protons for one ATP) (periplasm) (EC 3.6.3.14), no gene assigned.
- ATP [cytosol] + H2O [cytosol] + Calcium [extracellular space] => ADP [cytosol] + Calcium [cytosol] + H+ [cytosol] + Phosphate [cytosol]. Calcium transport via ABC system (EC 3.6.3.8), encoded by EIK37696_1.
- 2 H+ [cytosol] + 0.5 O2 [cytosol] + Ubiquinol-8 [cytosol] => H2O [cytosol] + Ubiquinone-8 [cytosol] + 2 H+ [extracellular space]. Cytochrome oxidase bd (ubiquinol-8: 2 protons), encoded by EIK40330_1 and EIK40331_1.
- H+ + NADH + Ubiquinone-8 => NAD+ + Ubiquinol-8 in the cytosol. NADH dehydrogenase (ubiquinone-8 ), encoded by EIK38523_1 or EIK39663_1.
- 2-Demethylmenaquinone 8 + H+ + NADH => 2-Demethylmenaquinol 8 + NAD+ in the cytosol. NADH dehydrogenase (demethylmenaquinone-8 & 0 protons), encoded by EIK39663_1.
- H2O + Pyruvate + Ubiquinone-8 => Acetate + CO2 + Ubiquinol-8 in the cytosol. Pyruvate oxidase, encoded by EIK37043_1.
- H+ + NADPH + Oxidized thioredoxin => NADP+ + Reduced thioredoxin in the cytosol. Thioredoxin reductase (NADPH) (EC 1.8.1.9), encoded by EIK36835_1 or EIK36836_1 or EIK38361_1 or EIK39443_1 or EIK40468_1 or (EIK36836_1 and EIK38361_1) or (EIK38361_1 and EIK38690_1) or (EIK38361_1 and EIK40429_1).
- Fumarate + Ubiquinol-8 => Ubiquinone-8 + Succinate in the cytosol. Fumarate reductase, no gene assigned.
- 2 H+ [cytosol] + Menaquinol 8 [cytosol] + 0.5 O2 [cytosol] => H2O [cytosol] + Menaquinone 8 [cytosol] + 2 H+ [periplasm]. Cytochrome oxidase bd (menaquinol-8: 2 protons) (periplasm), encoded by EIK40330_1 and EIK40331_1.
- H+ + Menaquinone 8 + NADH => Menaquinol 8 + NAD+ in the cytosol. NADH dehydrogenase (menaquinone-8 & 0 protons), encoded by EIK39663_1.